Pertussis - Variovorax sp. PAMC26660
KEGG pathway vaz05133
Organism: Variovorax sp. PAMC26660 (Prokaryotes > Bacteria > Betaproteobacteria > Variovorax)
The steps and any description are KEGG's general ones. This genome's genes are matched to them by orthology.
Only part of this genome's gene assignments is listed here.
Class: Human Diseases > Infectious disease: bacterial

Interactions and regulation (reference wiring, genes placed by orthology):
- H7F35_09115 [fimA] is linked to Heparin (relation type not given).
- H7F35_19750 [fhaB] is linked to Glycolipid (relation type not given).

Genes:
- H7F35_09115: type 1 fimbrial protein [K07345]
- H7F35_34500: type I secretion system permease/ATPase [K11004]
- H7F35_01620: TolC family outer membrane protein [K12340]
- H7F35_19750: hemagglutinin repeat-containing protein [K15125]
